Riboflavin metabolism in Oscillibacter valericigenes (strain DSM 18026 / NBRC 101213 / Sjm18-20)
Subsystem of Path2Models BMID000000141201, a genome-scale metabolic model of Oscillibacter valericigenes (strain DSM 18026 / NBRC 101213 / Sjm18-20). It holds 10 reactions and 10 genes.
The model assigns no subsystems; reactions are grouped by the KEGG pathway of their KEGG reaction, so a group may be only a fragment of its pathway. Arrows are two-way because the pipeline did not curate directions.

1. ATP:FMN adenylyltransferase (MNXR55426_i), EC 2.7.7.2
   H(+) + ATP + flavin mononucleotide ⇌ diphosphate(3-) + FAD  (intracellular)
   Genes: OBV_40350 or MetaCyc_GJWX_4094_MONOMER

2. GTP 7,8-8,9-dihydrolase (diphosphate-forming) (MNXR2835_i), EC 3.5.4.25
   3 H2O + GTP ⇌ 2 H(+) + diphosphate(3-) + formate + 2,5-diamino-4-hydroxy-6-(5-phosphonatoribosylamino)pyrimidine(3-)  (intracellular)
   Genes: OBV_01250 or MetaCyc_GJWX_126_MONOMER

3. 2,5-Diamino-6-hydroxy-4-(5-phosphoribosylamino)-pyrimidine 2-aminohydrolase (MNXR1583_i), EC 3.5.4.26
   H(+) + H2O + 2,5-diamino-4-hydroxy-6-(5-phosphonatoribosylamino)pyrimidine(3-) ⇌ NH4(+) + 5-amino-6-(5-phospho-D-ribosylamino)uracil  (intracellular)
   Genes: OBV_01230 or MetaCyc_GJWX_124_MONOMER

4. 5-amino-6-(5-phosphoribitylamino)uracil:NADP+ 1'-oxidoreductase (MNXR745_i), EC 1.1.1.193
   H(+) + 5-amino-6-(5-phospho-D-ribosylamino)uracil + NADPH ⇌ 5-amino-6-(5-phospho-D-ribitylamino)uracil + NADP(+)  (intracellular)
   Genes: OBV_01230 or MetaCyc_GJWX_124_MONOMER

5. R07280 (MNXR4352_i), EC 3.1.3.-
   5-amino-6-(D-ribitylamino)uracil + phosphate ⇌ 5-amino-6-(5-phospho-D-ribitylamino)uracil + H2O  (intracellular)

6. D-ribulose 5-phosphate formate-lyase (L-3,4-dihydroxybutan-2-one 4-phosphate-forming) (MNXR55201_i), EC 4.1.99.12
   H(+) + 1-deoxy-L-glycero-tetrulose 4-phosphate + formate ⇌ D-ribulose 5-phosphate(2-)  (intracellular)
   Genes: OBV_01250 or MetaCyc_GJWX_126_MONOMER

7. ATP:riboflavin 5'-phosphotransferase (MNXR55877_i), EC 2.7.1.26
   H(+) + flavin mononucleotide + ADP ⇌ riboflavin + ATP  (intracellular)
   Genes: OBV_40350 or MetaCyc_GJWX_4094_MONOMER

8. 6,7-Dimethyl-8-(1-D-ribityl)lumazine:6,7-dimethyl-8-(1-D-ribityl)lumazine 2,3-butanediyltransferase (MNXR4584_i), EC 2.5.1.9
   H(+) + riboflavin + 5-amino-6-(D-ribitylamino)uracil ⇌ H(+) + 2 6,7-dimethyl-8-(1-D-ribityl)lumazine  (intracellular)
   Genes: OBV_01240 or MetaCyc_GJWX_125_MONOMER or MetaCyc_GJWX_127_MONOMER

9. 5-amino-6-(D-ribitylamino)uracil butanedionetransferase (MNXR55878_i), EC 2.5.1.78, 2.5.1.9
   H(+) + 6,7-dimethyl-8-(1-D-ribityl)lumazine + 2 H2O + phosphate ⇌ H(+) + 1-deoxy-L-glycero-tetrulose 4-phosphate + 5-amino-6-(D-ribitylamino)uracil  (intracellular)
   Genes: OBV_01260 or MetaCyc_GJWX_127_MONOMER

10. CTP:riboflavin 5'-phosphotransferase (MNXR57281_i), EC 2.7.1.161
   H(+) + CDP + flavin mononucleotide ⇌ riboflavin + CTP(3-)  (intracellular)
   Genes: OBV_40350